One subsystem of B_fragilis_NCTC9343 (cumbof/muODE), a genome-scale metabolic model of an organism or community that the file does not name: 4 reactions and 1 gene.

1. AMP:diphosphate phospho-D-ribosyltransferase, EC 2.4.2.7
   PRPP + Adenine -> H+ + AMP + PPi  (cytosol)
   Genes: NC_003228_3_106

2. GMP:diphosphate 5-phospho-alpha-D-ribosyltransferase, EC 2.4.2.22
   PRPP + Guanine -> H+ + PPi + GMP  (cytosol)
   Genes: NC_003228_3_106

3. 1-(5'-Phosphoribosyl)-5-amino-4-imidazolecarboxamide:pyrophosphate phosphoribosyltransferase, EC 2.4.2.7
   PRPP + 5-Amino-4-imidazolecarboxyamide -> H+ + PPi + AICAR  (cytosol)
   Genes: NC_003228_3_106

4. adenine phosphoribosyltransferase, EC 2.4.2.7
   H+ + PPi + AICAR <-> PRPP + C04051  (cytosol)
   Genes: NC_003228_3_106

Subsystem: adenine and adenosine salvage II